# Metabolic pathways - Natronorubrum daqingense (part 1 of 6)
KEGG pathway hda01100
Organism: Natronorubrum daqingense (Prokaryotes > Archaea > Methanobacteriota > Natronorubrum)
The steps and any description are KEGG's general ones. This genome's genes are matched to them by orthology.
Class: Pathway map

Citrate cycle (TCA cycle, Krebs cycle) (module M00009, complete in this genome):
1) Acetyl-CoA + Oxaloacetate <=> Citrate. Citrate + CoA <=> Acetyl-CoA + H2O + Oxaloacetate (R00351, EC 2.3.3.5). Catalysed by 2-methylcitrate synthase: BB347_10075.
2) Citrate <=> Isocitrate. Citrate <=> cis-Aconitate + H2O (R01325, EC 4.2.1.3). Catalysed by aconitate hydratase A / 2-methylisocitrate dehydratase: BB347_04390, BB347_16255. Then: Isocitrate <=> cis-Aconitate + H2O (R01900, EC 4.2.1.3). Catalysed by aconitate hydratase A / 2-methylisocitrate dehydratase: BB347_04390, BB347_16255. Alternatively: Citrate <=> Isocitrate (R01324, EC 4.2.1.3). Catalysed by aconitate hydratase A / 2-methylisocitrate dehydratase: BB347_04390, BB347_16255.
3) Isocitrate <=> 2-Oxoglutarate. Isocitrate + NADP+ <=> Oxalosuccinate + NADPH + H+ (R01899, EC 1.1.1.42). Catalysed by isocitrate dehydrogenase: BB347_11210. Then: Oxalosuccinate <=> 2-Oxoglutarate + CO2 (R00268, EC 1.1.1.42). Catalysed by isocitrate dehydrogenase: BB347_11210. Alternatively: Isocitrate + NADP+ <=> 2-Oxoglutarate + CO2 + NADPH + H+ (R00267, EC 1.1.1.42). Catalysed by isocitrate dehydrogenase: BB347_11210.
4) 2-Oxoglutarate + Enzyme N6-(lipoyl)lysine => [Dihydrolipoyllysine-residue succinyltransferase] S-succinyldihydrolipoyllysine. Reaction R00621 then R03316 or R01700. No gene is listed for this step.
5) [Dihydrolipoyllysine-residue succinyltransferase] S-succinyldihydrolipoyllysine => Succinyl-CoA + Enzyme N6-(dihydrolipoyl)lysine. Reaction R02570. No gene is listed for this step.
6) Enzyme N6-(dihydrolipoyl)lysine <=> Enzyme N6-(lipoyl)lysine. Enzyme N6-(dihydrolipoyl)lysine + NAD+ <=> Enzyme N6-(lipoyl)lysine + NADH + H+ (R07618, EC 1.8.1.4). Catalysed by dihydrolipoyl dehydrogenase: BB347_13020.
* Alternative to steps 4-5: 2-Oxoglutarate <=> Succinyl-CoA. 2 Reduced ferredoxin + Succinyl-CoA + CO2 + 2 H+ <=> 2 Oxidized ferredoxin + 2-Oxoglutarate + CoA (R01197, EC 1.2.7.11, 1.2.7.3). Catalysed by 2-oxoglutarate/2-oxoacid ferredoxin oxidoreductase subunit alpha: BB347_05920; 2-oxoglutarate/2-oxoacid ferredoxin oxidoreductase subunit beta: BB347_05925.
7) Succinyl-CoA <=> Succinate. ATP + Succinate + CoA <=> ADP + Orthophosphate + Succinyl-CoA (R00405, EC 6.2.1.5). Catalysed by succinyl-CoA synthetase alpha subunit: BB347_05585; succinyl-CoA synthetase beta subunit: BB347_05580. Alternatively: Succinyl-CoA + Acetate <=> Acetyl-CoA + Succinate (R10343, EC 2.8.3.18). Catalysed by succinyl-CoA:acetate CoA-transferase: BB347_13350.
8) Succinate <=> Fumarate. Quinone + Succinate <=> Hydroquinone + Fumarate (R02164, EC 1.3.5.1). Catalysed by succinate dehydrogenase flavoprotein subunit: BB347_01745; succinate dehydrogenase iron-sulfur subunit: BB347_01740; succinate dehydrogenase cytochrome b subunit: BB347_01730; succinate dehydrogenase membrane anchor subunit: BB347_01735.
9) Fumarate <=> (S)-Malate. (S)-Malate <=> Fumarate + H2O (R01082, EC 4.2.1.2). Catalysed by fumarate hydratase, class II: aspA (BB347_04905).
10) (S)-Malate <=> Oxaloacetate. (S)-Malate + NAD+ <=> Oxaloacetate + NADH + H+ (R00342, EC 1.1.1.37). Catalysed by malate dehydrogenase: BB347_05770, BB347_13810.

Valine/isoleucine biosynthesis, pyruvate => valine / 2-oxobutanoate => isoleucine (module M00019, complete in this genome):
1) Pyruvate <=> (S)-2-Acetolactate. (S)-2-Acetolactate + CO2 <=> 2 Pyruvate (R00226, EC 2.2.1.6). Catalysed by acetolactate synthase I/II/III large subunit: BB347_09495, BB347_14475, BB347_14685; acetolactate synthase I/III small subunit: BB347_09490.
2) (S)-2-Acetolactate <=> 3-Hydroxy-3-methyl-2-oxobutanoic acid (R05071, EC 1.1.1.86). Catalysed by ketol-acid reductoisomerase: BB347_09485.
3) 3-Hydroxy-3-methyl-2-oxobutanoic acid => (R)-2,3-Dihydroxy-3-methylbutanoate. (R)-2,3-Dihydroxy-3-methylbutanoate + NADP+ <=> 3-Hydroxy-3-methyl-2-oxobutanoic acid + NADPH + H+ (R04440, EC 1.1.1.86). Catalysed by ketol-acid reductoisomerase: BB347_09485.
* Alternative to steps 2-3: (S)-2-Acetolactate => (R)-2,3-Dihydroxy-3-methylbutanoate. (R)-2,3-Dihydroxy-3-methylbutanoate + NADP+ <=> (S)-2-Acetolactate + NADPH + H+ (R04439, EC 1.1.1.86). Catalysed by ketol-acid reductoisomerase: BB347_09485.
4) (R)-2,3-Dihydroxy-3-methylbutanoate <=> 3-Methyl-2-oxobutanoic acid. (R)-2,3-Dihydroxy-3-methylbutanoate <=> 3-Methyl-2-oxobutanoic acid + H2O (R04441, EC 4.2.1.9). Catalysed by dihydroxy-acid dehydratase: BB347_05410.
5) 3-Methyl-2-oxobutanoic acid <=> L-Valine. L-Valine + 2-Oxoglutarate <=> 3-Methyl-2-oxobutanoic acid + L-Glutamate (R01214, EC 2.6.1.42). Catalysed by branched-chain amino acid aminotransferase: BB347_02280, BB347_08765.
6) New starting compound: 2-Oxobutanoate <=> (S)-2-Aceto-2-hydroxybutanoate. Pyruvate + 2-Oxobutanoate <=> (S)-2-Aceto-2-hydroxybutanoate + CO2 (R08648, EC 2.2.1.6). Catalysed by acetolactate synthase I/II/III large subunit: BB347_09495, BB347_14475, BB347_14685; acetolactate synthase I/III small subunit: BB347_09490.
7) (S)-2-Aceto-2-hydroxybutanoate <=> (R)-3-Hydroxy-3-methyl-2-oxopentanoate (R05069, EC 1.1.1.86). Catalysed by ketol-acid reductoisomerase: BB347_09485.
8) (R)-3-Hydroxy-3-methyl-2-oxopentanoate => (R)-2,3-Dihydroxy-3-methylpentanoate. (R)-2,3-Dihydroxy-3-methylpentanoate + NADP+ <=> (R)-3-Hydroxy-3-methyl-2-oxopentanoate + NADPH + H+ (R05068, EC 1.1.1.86). Catalysed by ketol-acid reductoisomerase: BB347_09485.
9) (R)-2,3-Dihydroxy-3-methylpentanoate <=> (S)-3-Methyl-2-oxopentanoic acid. (R)-2,3-Dihydroxy-3-methylpentanoate <=> (S)-3-Methyl-2-oxopentanoic acid + H2O (R05070, EC 4.2.1.9). Catalysed by dihydroxy-acid dehydratase: BB347_05410.
10) (S)-3-Methyl-2-oxopentanoic acid <=> L-Isoleucine. L-Isoleucine + 2-Oxoglutarate <=> (S)-3-Methyl-2-oxopentanoic acid + L-Glutamate (R02199, EC 2.6.1.42). Catalysed by branched-chain amino acid aminotransferase: BB347_02280, BB347_08765.

De novo purine biosynthesis, PRPP + glutamine => IMP (module M00048, complete in this genome):
1) 5-Phospho-alpha-D-ribose 1-diphosphate + L-Glutamine <=> 5-Phosphoribosylamine. 5-Phosphoribosylamine + Diphosphate + L-Glutamate <=> L-Glutamine + 5-Phospho-alpha-D-ribose 1-diphosphate + H2O (R01072, EC 2.4.2.14). Catalysed by amidophosphoribosyltransferase: BB347_08645.
2) 5-Phosphoribosylamine <=> 5'-Phosphoribosylglycinamide. ATP + 5-Phosphoribosylamine + Glycine <=> ADP + Orthophosphate + 5'-Phosphoribosylglycinamide (R04144, EC 6.3.4.13). Catalysed by phosphoribosylamine---glycine ligase: BB347_04420.
3) 5'-Phosphoribosylglycinamide <=> 5'-Phosphoribosyl-N-formylglycinamide. 10-Formyltetrahydrofolate + 5'-Phosphoribosylglycinamide <=> Tetrahydrofolate + 5'-Phosphoribosyl-N-formylglycinamide (R04325, EC 2.1.2.2). Catalysed by phosphoribosylglycinamide/phosphoribosylaminoimidazolecarboxamide formyltransferase: BB347_00935.
4) 5'-Phosphoribosyl-N-formylglycinamide <=> 2-(Formamido)-N1-(5'-phosphoribosyl)acetamidine. ATP + 5'-Phosphoribosyl-N-formylglycinamide + L-Glutamine + H2O <=> ADP + Orthophosphate + 2-(Formamido)-N1-(5'-phosphoribosyl)acetamidine + L-Glutamate (R04463, EC 6.3.5.3). Catalysed by phosphoribosylformylglycinamidine synthase subunit PurS: BB347_00480; phosphoribosylformylglycinamidine synthase subunit PurQ / glutaminase: BB347_00485; phosphoribosylformylglycinamidine synthase subunit PurL: BB347_03880.
5) 2-(Formamido)-N1-(5'-phosphoribosyl)acetamidine <=> Aminoimidazole ribotide. ATP + 2-(Formamido)-N1-(5'-phosphoribosyl)acetamidine <=> ADP + Orthophosphate + Aminoimidazole ribotide (R04208, EC 6.3.3.1). Catalysed by phosphoribosylformylglycinamidine cyclo-ligase: BB347_04190.
6) Aminoimidazole ribotide <=> 5-Carboxyamino-1-(5-phospho-D-ribosyl)imidazole. ATP + Aminoimidazole ribotide + HCO3- <=> ADP + Orthophosphate + 5-Carboxyamino-1-(5-phospho-D-ribosyl)imidazole (R07404, EC 6.3.4.18). Catalysed by 5-(carboxyamino)imidazole ribonucleotide synthase: BB347_02995.
7) 5-Carboxyamino-1-(5-phospho-D-ribosyl)imidazole <=> 1-(5-Phospho-D-ribosyl)-5-amino-4-imidazolecarboxylate (R07405, EC 5.4.99.18). Catalysed by 5-(carboxyamino)imidazole ribonucleotide mutase: BB347_03000.
8) 1-(5-Phospho-D-ribosyl)-5-amino-4-imidazolecarboxylate <=> 1-(5'-Phosphoribosyl)-5-amino-4-(N-succinocarboxamide)-imidazole. ATP + 1-(5-Phospho-D-ribosyl)-5-amino-4-imidazolecarboxylate + L-Aspartate <=> ADP + Orthophosphate + 1-(5'-Phosphoribosyl)-5-amino-4-(N-succinocarboxamide)-imidazole (R04591, EC 6.3.2.6). Catalysed by phosphoribosylaminoimidazole-succinocarboxamide synthase: BB347_10755.
9) 1-(5'-Phosphoribosyl)-5-amino-4-(N-succinocarboxamide)-imidazole <=> 1-(5'-Phosphoribosyl)-5-amino-4-imidazolecarboxamide. 1-(5'-Phosphoribosyl)-5-amino-4-(N-succinocarboxamide)-imidazole <=> Fumarate + 1-(5'-Phosphoribosyl)-5-amino-4-imidazolecarboxamide (R04559, EC 4.3.2.2). Catalysed by adenylosuccinate lyase: BB347_00940.
10) 1-(5'-Phosphoribosyl)-5-amino-4-imidazolecarboxamide <=> 1-(5'-Phosphoribosyl)-5-formamido-4-imidazolecarboxamide. 10-Formyltetrahydrofolate + 1-(5'-Phosphoribosyl)-5-amino-4-imidazolecarboxamide <=> Tetrahydrofolate + 1-(5'-Phosphoribosyl)-5-formamido-4-imidazolecarboxamide (R04560, EC 2.1.2.3). Catalysed by phosphoribosylglycinamide/phosphoribosylaminoimidazolecarboxamide formyltransferase: BB347_00935.
11) 1-(5'-Phosphoribosyl)-5-formamido-4-imidazolecarboxamide <=> IMP. IMP + H2O <=> 1-(5'-Phosphoribosyl)-5-formamido-4-imidazolecarboxamide (R01127, EC 3.5.4.10). Catalysed by IMP cyclohydrolase: BB347_13850.

Histidine biosynthesis, PRPP => histidine (module M00026, complete in this genome):
1) 5-Phospho-alpha-D-ribose 1-diphosphate <=> 1-(5-Phospho-D-ribosyl)-ATP. 1-(5-Phospho-D-ribosyl)-ATP + Diphosphate <=> ATP + 5-Phospho-alpha-D-ribose 1-diphosphate (R01071, EC 2.4.2.17). Catalysed by ATP phosphoribosyltransferase: BB347_14955.
2) 1-(5-Phospho-D-ribosyl)-ATP <=> Phosphoribosyl-AMP. 1-(5-Phospho-D-ribosyl)-ATP + H2O <=> Phosphoribosyl-AMP + Diphosphate (R04035, EC 3.6.1.31). Catalysed by phosphoribosyl-ATP pyrophosphohydrolase: BB347_12100.
3) Phosphoribosyl-AMP <=> 5-(5-Phospho-D-ribosylaminoformimino)-1-(5-phosphoribosyl)-imidazole-4-carboxamide. Phosphoribosyl-AMP + H2O <=> 5-(5-Phospho-D-ribosylaminoformimino)-1-(5-phosphoribosyl)-imidazole-4-carboxamide (R04037, EC 3.5.4.19). Catalysed by phosphoribosyl-AMP cyclohydrolase: BB347_14295.
4) 5-(5-Phospho-D-ribosylaminoformimino)-1-(5-phosphoribosyl)-imidazole-4-carboxamide <=> N-(5'-Phospho-D-1'-ribulosylformimino)-5-amino-1-(5''-phospho-D-ribosyl)-4-imidazolecarboxamide (R04640, EC 5.3.1.16). Catalysed by phosphoribosylformimino-5-aminoimidazole carboxamide ribotide isomerase: BB347_14830.
5) N-(5'-Phospho-D-1'-ribulosylformimino)-5-amino-1-(5''-phospho-D-ribosyl)-4-imidazolecarboxamide <=> D-erythro-1-(Imidazol-4-yl)glycerol 3-phosphate. N-(5'-Phospho-D-1'-ribulosylformimino)-5-amino-1-(5''-phospho-D-ribosyl)-4-imidazolecarboxamide + L-Glutamine <=> D-erythro-1-(Imidazol-4-yl)glycerol 3-phosphate + 1-(5'-Phosphoribosyl)-5-amino-4-imidazolecarboxamide + L-Glutamate (R04558, EC 4.3.2.10). Catalysed by imidazole glycerol-phosphate synthase subunit HisF: BB347_04810; imidazole glycerol-phosphate synthase subunit HisH: BB347_00420.
6) D-erythro-1-(Imidazol-4-yl)glycerol 3-phosphate <=> 3-(Imidazol-4-yl)-2-oxopropyl phosphate. D-erythro-1-(Imidazol-4-yl)glycerol 3-phosphate <=> 3-(Imidazol-4-yl)-2-oxopropyl phosphate + H2O (R03457, EC 4.2.1.19). Catalysed by imidazoleglycerol-phosphate dehydratase: BB347_14845.
7) 3-(Imidazol-4-yl)-2-oxopropyl phosphate <=> L-Histidinol phosphate. L-Histidinol phosphate + 2-Oxoglutarate <=> 3-(Imidazol-4-yl)-2-oxopropyl phosphate + L-Glutamate (R03243, EC 2.6.1.9). Catalysed by histidinol-phosphate aminotransferase: BB347_05255.
8) L-Histidinol phosphate <=> L-Histidinol. L-Histidinol phosphate + H2O <=> L-Histidinol + Orthophosphate (R03013, EC 3.1.3.15). Catalysed by histidinol-phosphatase (PHP family): BB347_16040.
9) L-Histidinol <=> L-Histidinal. L-Histidinol + NAD+ <=> L-Histidinal + NADH + H+ (R03012, EC 1.1.1.23). Catalysed by histidinol dehydrogenase: BB347_05135.
10) L-Histidinal <=> L-Histidine. L-Histidinal + H2O + NAD+ <=> L-Histidine + NADH + H+ (R01163, EC 1.1.1.23). Catalysed by histidinol dehydrogenase: BB347_05135.

Gluconeogenesis, oxaloacetate => fructose-6P (module M00003, complete in this genome):
1) Oxaloacetate <=> Phosphoenolpyruvate. ATP + Oxaloacetate <=> ADP + Phosphoenolpyruvate + CO2 (R00341, EC 4.1.1.49). Catalysed by phosphoenolpyruvate carboxykinase (ATP): BB347_03750.
2) Phosphoenolpyruvate <=> 2-Phospho-D-glycerate. 2-Phospho-D-glycerate <=> Phosphoenolpyruvate + H2O (R00658, EC 4.2.1.11). Catalysed by enolase 1/2/3: BB347_07580.
3) 2-Phospho-D-glycerate <=> 3-Phospho-D-glycerate (R01518, EC 5.4.2.12). Catalysed by 2,3-bisphosphoglycerate-independent phosphoglycerate mutase: BB347_10850.
4) 3-Phospho-D-glycerate <=> 3-Phospho-D-glyceroyl phosphate. ATP + 3-Phospho-D-glycerate <=> ADP + 3-Phospho-D-glyceroyl phosphate (R01512, EC 2.7.2.3). Catalysed by phosphoglycerate kinase: BB347_04090.
5) 3-Phospho-D-glyceroyl phosphate <=> D-Glyceraldehyde 3-phosphate. D-Glyceraldehyde 3-phosphate + Orthophosphate + NAD+ <=> 3-Phospho-D-glyceroyl phosphate + NADH + H+ (R01061, EC 1.2.1.59). Catalysed by glyceraldehyde-3-phosphate dehydrogenase (NAD(P)+) (phosphorylating): BB347_12400. Alternatively: D-Glyceraldehyde 3-phosphate + Orthophosphate + NADP+ <=> 3-Phospho-D-glyceroyl phosphate + NADPH + H+ (R01063, EC 1.2.1.59). Catalysed by glyceraldehyde-3-phosphate dehydrogenase (NAD(P)+) (phosphorylating): BB347_12400.
6) D-Glyceraldehyde 3-phosphate <=> Glycerone phosphate (R01015, EC 5.3.1.1). Catalysed by triosephosphate isomerase (TIM): BB347_05275.
7) Glycerone phosphate + D-Glyceraldehyde 3-phosphate <=> D-Fructose 1,6-bisphosphate. D-Fructose 1,6-bisphosphate <=> Glycerone phosphate + D-Glyceraldehyde 3-phosphate (R01068, EC 4.1.2.13). Catalysed by fructose-bisphosphate aldolase, class I: BB347_02715; fructose-bisphosphate aldolase / 2-amino-3,7-dideoxy-D-threo-hept-6-ulosonate synthase: BB347_01155.
8) D-Fructose 1,6-bisphosphate <=> D-Fructose 6-phosphate. D-Fructose 1,6-bisphosphate + H2O <=> D-Fructose 6-phosphate + Orthophosphate (R00762, EC 3.1.3.11). Catalysed by fructose-1,6-bisphosphatase I: BB347_02710.

Deoxyribonucleotide biosynthesis, ADP/GDP/CDP/UDP => dATP/dGTP/dCTP/dUTP (module M00053, complete in this genome):
1) ADP <=> dADP. dADP + Thioredoxin disulfide + H2O <=> Thioredoxin + ADP (R02017, EC 1.17.4.1). Catalysed by ribonucleoside-diphosphate reductase alpha chain: BB347_06220; ribonucleoside-diphosphate reductase beta chain: BB347_03420, BB347_10015, BB347_17185.
2) dADP <=> dATP. ATP + dADP <=> ADP + dATP (R01137, EC 2.7.4.6). Catalysed by nucleoside-diphosphate kinase: BB347_07700.
3) New starting compound: GDP <=> dGDP. dGDP + Thioredoxin disulfide + H2O <=> GDP + Thioredoxin (R02019, EC 1.17.4.1). Catalysed by ribonucleoside-diphosphate reductase alpha chain: BB347_06220; ribonucleoside-diphosphate reductase beta chain: BB347_03420, BB347_10015, BB347_17185.
4) dGDP <=> dGTP. ATP + dGDP <=> ADP + dGTP (R01857, EC 2.7.4.6). Catalysed by nucleoside-diphosphate kinase: BB347_07700.
5) New starting compound: CDP <=> dCDP. dCDP + Thioredoxin disulfide + H2O <=> Thioredoxin + CDP (R02024, EC 1.17.4.1). Catalysed by ribonucleoside-diphosphate reductase alpha chain: BB347_06220; ribonucleoside-diphosphate reductase beta chain: BB347_03420, BB347_10015, BB347_17185.
6) dCDP <=> dCTP. ATP + dCDP <=> ADP + dCTP (R02326, EC 2.7.4.6). Catalysed by nucleoside-diphosphate kinase: BB347_07700.
7) New starting compound: UDP <=> dUDP. dUDP + Thioredoxin disulfide + H2O <=> Thioredoxin + UDP (R02018, EC 1.17.4.1). Catalysed by ribonucleoside-diphosphate reductase alpha chain: BB347_06220; ribonucleoside-diphosphate reductase beta chain: BB347_03420, BB347_10015, BB347_17185.
8) dUDP <=> dUTP. ATP + dUDP <=> ADP + dUTP (R02331, EC 2.7.4.6). Catalysed by nucleoside-diphosphate kinase: BB347_07700.

Coenzyme A biosynthesis, archaea, 2-oxoisovalerate => 4-phosphopantoate => CoA (module M00914, complete in this genome):
1) 3-Methyl-2-oxobutanoic acid <=> 2-Dehydropantoate. 5,10-Methylenetetrahydrofolate + 3-Methyl-2-oxobutanoic acid + H2O <=> Tetrahydrofolate + 2-Dehydropantoate (R01226, EC 2.1.2.11). Catalysed by 3-methyl-2-oxobutanoate hydroxymethyltransferase: BB347_07445.
2) 2-Dehydropantoate <=> (R)-Pantoate. (R)-Pantoate + NADP+ <=> 2-Dehydropantoate + NADPH + H+ (R02472, EC 1.1.1.169). Catalysed by 2-dehydropantoate 2-reductase: BB347_13555.
3) (R)-Pantoate <=> (R)-4-Phosphopantoate. ATP + (R)-Pantoate <=> ADP + (R)-4-Phosphopantoate (R09378, EC 2.7.1.169). Catalysed by pantoate kinase: BB347_08720.
4) (R)-4-Phosphopantoate <=> D-4'-Phosphopantothenate. ATP + (R)-4-Phosphopantoate + beta-Alanine <=> AMP + Diphosphate + D-4'-Phosphopantothenate (R09379, EC 6.3.2.36). Catalysed by 4-phosphopantoate---beta-alanine ligase: BB347_08700.
5) D-4'-Phosphopantothenate <=> (R)-4'-Phosphopantothenoyl-L-cysteine. CTP + D-4'-Phosphopantothenate + L-Cysteine <=> CMP + Diphosphate + (R)-4'-Phosphopantothenoyl-L-cysteine (R04231, EC 6.3.2.5). Catalysed by phosphopantothenoylcysteine decarboxylase / phosphopantothenate---cysteine ligase: BB347_01310.
6) (R)-4'-Phosphopantothenoyl-L-cysteine <=> Pantetheine 4'-phosphate. (R)-4'-Phosphopantothenoyl-L-cysteine <=> Pantetheine 4'-phosphate + CO2 (R03269, EC 4.1.1.36). Catalysed by phosphopantothenoylcysteine decarboxylase / phosphopantothenate---cysteine ligase: BB347_01310.
7) Pantetheine 4'-phosphate <=> Dephospho-CoA. ATP + Pantetheine 4'-phosphate <=> Diphosphate + Dephospho-CoA (R03035, EC 2.7.7.3). Catalysed by pantetheine-phosphate adenylyltransferase: BB347_07895, BB347_10315.
8) Dephospho-CoA <=> CoA. GTP + Dephospho-CoA <=> GDP + CoA (R12608, EC 2.7.1.237). Catalysed by GTP-dependent dephospho-CoA kinase: BB347_15935.

C5 isoprenoid biosynthesis, mevalonate pathway, archaea (module M00849, complete in this genome):
1) Acetyl-CoA <=> Acetoacetyl-CoA. 2 Acetyl-CoA <=> CoA + Acetoacetyl-CoA (R00238, EC 2.3.1.16, 2.3.1.9). Catalysed by acetyl-CoA C-acetyltransferase: BB347_01335, BB347_04515, BB347_05310, BB347_11390, BB347_11570, BB347_14565; acetyl-CoA acyltransferase: BB347_02010, BB347_07175, BB347_11330, BB347_11630, BB347_12295.
2) Acetoacetyl-CoA + Acetyl-CoA <=> (S)-3-Hydroxy-3-methylglutaryl-CoA. (S)-3-Hydroxy-3-methylglutaryl-CoA + CoA <=> Acetyl-CoA + H2O + Acetoacetyl-CoA (R01978, EC 2.3.3.10). Catalysed by hydroxymethylglutaryl-CoA synthase: BB347_05305, BB347_06890, BB347_11580.
3) (S)-3-Hydroxy-3-methylglutaryl-CoA <=> (R)-Mevalonate. (R)-Mevalonate + CoA + 2 NADP+ <=> (S)-3-Hydroxy-3-methylglutaryl-CoA + 2 NADPH + 2 H+ (R02082, EC 1.1.1.34). Catalysed by hydroxymethylglutaryl-CoA reductase (NADPH): BB347_11255.
4) (R)-Mevalonate <=> (R)-5-Phosphomevalonate. ATP + (R)-Mevalonate <=> ADP + (R)-5-Phosphomevalonate (R02245, EC 2.7.1.36). Catalysed by mevalonate kinase: BB347_07635.
5) (R)-5-Phosphomevalonate <=> trans-Anhydromevalonate 5-phosphate. Reaction R12894. No gene is listed for this step.
6) trans-Anhydromevalonate 5-phosphate <=> Isopentenyl phosphate. Reaction R12895. No gene is listed for this step.
* Alternative to steps 5-6: (R)-5-Phosphomevalonate <=> Isopentenyl phosphate. (R)-5-Phosphomevalonate + ATP <=> Isopentenyl phosphate + ADP + Orthophosphate + CO2 (R10561, EC 4.1.1.99). Catalysed by phosphomevalonate decarboxylase: BB347_03210.
7) From the product of step 3: (R)-Mevalonate <=> (R)-Mevalonate 3-phosphate. Reaction R10779. No gene is listed for this step.
8) (R)-Mevalonate 3-phosphate <=> (R)-Mevalonate 3,5-bisphosphate. Reaction R10780. No gene is listed for this step.
9) (R)-Mevalonate 3,5-bisphosphate <=> Isopentenyl phosphate. Reaction R10781. No gene is listed for this step.
10) Isopentenyl phosphate <=> Isopentenyl diphosphate. ATP + Isopentenyl phosphate <=> ADP + Isopentenyl diphosphate (R10093, EC 2.7.4.26). Catalysed by isopentenyl phosphate kinase: BB347_07640.
11) Isopentenyl diphosphate <=> Dimethylallyl diphosphate (R01123, EC 5.3.3.2). Catalysed by isopentenyl-diphosphate Delta-isomerase: BB347_00905, BB347_13975.

Tryptophan biosynthesis, chorismate => tryptophan (module M00023, complete in this genome):
1) Chorismate <=> Anthranilate. Chorismate + Ammonia <=> Anthranilate + Pyruvate + H2O (R00985, EC 4.1.3.27). Catalysed by anthranilate synthase component I: BB347_02270; anthranilate synthase component II: BB347_02275, BB347_06225. Alternatively: Chorismate + L-Glutamine <=> Anthranilate + Pyruvate + L-Glutamate (R00986, EC 4.1.3.27). Catalysed by anthranilate synthase component I: BB347_02270; anthranilate synthase component II: BB347_02275, BB347_06225.
2) Anthranilate <=> N-(5-Phospho-D-ribosyl)anthranilate. N-(5-Phospho-D-ribosyl)anthranilate + Diphosphate <=> Anthranilate + 5-Phospho-alpha-D-ribose 1-diphosphate (R01073, EC 2.4.2.18). Catalysed by anthranilate phosphoribosyltransferase: BB347_06240, BB347_10980.
3) N-(5-Phospho-D-ribosyl)anthranilate <=> 1-(2-Carboxyphenylamino)-1-deoxy-D-ribulose 5-phosphate (R03509, EC 5.3.1.24). Catalysed by phosphoribosylanthranilate isomerase: BB347_06235.
4) 1-(2-Carboxyphenylamino)-1-deoxy-D-ribulose 5-phosphate <=> Indoleglycerol phosphate. 1-(2-Carboxyphenylamino)-1-deoxy-D-ribulose 5-phosphate <=> Indoleglycerol phosphate + CO2 + H2O (R03508, EC 4.1.1.48). Catalysed by indole-3-glycerol phosphate synthase: BB347_01170.
5) Indoleglycerol phosphate <=> L-Tryptophan. L-Serine + Indoleglycerol phosphate <=> L-Tryptophan + D-Glyceraldehyde 3-phosphate + H2O (R02722, EC 4.2.1.20). Catalysed by tryptophan synthase alpha chain: BB347_01160; tryptophan synthase beta chain: BB347_01165, BB347_10590.

Threonine biosynthesis, aspartate => homoserine => threonine (module M00018, complete in this genome):
1) L-Aspartate <=> 4-Phospho-L-aspartate. ATP + L-Aspartate <=> ADP + 4-Phospho-L-aspartate (R00480, EC 2.7.2.4). Catalysed by aspartate kinase: BB347_14035.
2) 4-Phospho-L-aspartate <=> L-Aspartate 4-semialdehyde. L-Aspartate 4-semialdehyde + Orthophosphate + NADP+ <=> 4-Phospho-L-aspartate + NADPH + H+ (R02291, EC 1.2.1.11). Catalysed by aspartate-semialdehyde dehydrogenase: BB347_05200.
3) L-Aspartate 4-semialdehyde <=> L-Homoserine. L-Homoserine + NAD+ <=> L-Aspartate 4-semialdehyde + NADH + H+ (R01773, EC 1.1.1.3). Catalysed by homoserine dehydrogenase: BB347_10250. Alternatively: L-Homoserine + NADP+ <=> L-Aspartate 4-semialdehyde + NADPH + H+ (R01775, EC 1.1.1.3). Catalysed by homoserine dehydrogenase: BB347_10250.
4) L-Homoserine <=> O-Phospho-L-homoserine. ATP + L-Homoserine <=> ADP + O-Phospho-L-homoserine (R01771, EC 2.7.1.39). Catalysed by homoserine kinase: BB347_00130.
5) O-Phospho-L-homoserine <=> L-Threonine. O-Phospho-L-homoserine + H2O <=> L-Threonine + Orthophosphate (R01466, EC 4.2.3.1). Catalysed by threonine synthase: BB347_08985, BB347_10675, BB347_12520, BB347_14675.

F420 biosynthesis, archaea (module M00378, complete in this genome):
1) 5-Amino-6-(1-D-ribitylamino)uracil <=> 5-Amino-5-(4-hydroxybenzyl)-6-(D-ribitylimino)-5,6-dihydrouracil. 5-Amino-6-(1-D-ribitylamino)uracil + L-Tyrosine + S-Adenosyl-L-methionine <=> 5-Amino-5-(4-hydroxybenzyl)-6-(D-ribitylimino)-5,6-dihydrouracil + Iminoglycine + L-Methionine + 5'-Deoxyadenosine (R12161, EC 2.5.1.147). Catalysed by 5-amino-6-(D-ribitylamino)uracil---L-tyrosine 4-hydroxyphenyl transferase: BB347_10765.
2) 5-Amino-5-(4-hydroxybenzyl)-6-(D-ribitylimino)-5,6-dihydrouracil <=> 7,8-Didemethyl-8-hydroxy-5-deazariboflavin. 5-Amino-5-(4-hydroxybenzyl)-6-(D-ribitylimino)-5,6-dihydrouracil + S-Adenosyl-L-methionine <=> 7,8-Didemethyl-8-hydroxy-5-deazariboflavin + Ammonia + L-Methionine + 5'-Deoxyadenosine (R12162, EC 4.3.1.32). Catalysed by 7,8-didemethyl-8-hydroxy-5-deazariboflavin synthase: BB347_10780.
3) New starting compound: (2S)-2-Phospholactate <=> (2S)-Lactyl-2-diphospho-5'-guanosine. (2S)-2-Phospholactate + GTP <=> (2S)-Lactyl-2-diphospho-5'-guanosine + Diphosphate (R09397, EC 2.7.7.68). Catalysed by 2-phospho-L-lactate/phosphoenolpyruvate guanylyltransferase: BB347_10785.
4) (2S)-Lactyl-2-diphospho-5'-guanosine + 7,8-Didemethyl-8-hydroxy-5-deazariboflavin <=> Coenzyme F420-0. 7,8-Didemethyl-8-hydroxy-5-deazariboflavin + (2S)-Lactyl-2-diphospho-5'-guanosine <=> Coenzyme F420-0 + GMP (R09398, EC 2.7.8.28). Catalysed by LPPG:FO 2-phospho-L-lactate transferase: BB347_05240.
5) Coenzyme F420-0 <=> Coenzyme F420-1. Coenzyme F420-0 + GTP + L-Glutamate <=> Coenzyme F420-1 + GDP + Orthophosphate (R09399, EC 6.3.2.31). Catalysed by coenzyme F420-0:L-glutamate ligase / coenzyme F420-1:gamma-L-glutamate ligase: BB347_11945.
6) Coenzyme F420-1 <=> Coenzyme F420. Coenzyme F420-1 + GTP + L-Glutamate <=> Coenzyme F420 + GDP + Orthophosphate (R09400, EC 6.3.2.34). Catalysed by coenzyme F420-0:L-glutamate ligase / coenzyme F420-1:gamma-L-glutamate ligase: BB347_11945.

Pyrimidine deoxyribonucleotide biosynthesis, UDP => dTTP (module M00938, complete in this genome):
1) UDP <=> dUDP. Reaction R02018 (BB347_06220, BB347_03420, BB347_10015, BB347_17185), as in step 7 of module M00053.
2) dUDP <=> dUTP. Reaction R02331 (BB347_07700), as in step 8 of module M00053.
3) dUTP <=> dUMP. dUTP + H2O <=> dUMP + Diphosphate (R02100, EC 3.6.1.23). Catalysed by dUTP diphosphatase: BB347_16250.
4) dUMP <=> dTMP. dUMP + 5,10-Methylenetetrahydrofolate <=> Dihydrofolate + dTMP (R02101, EC 2.1.1.45). Catalysed by thymidylate synthase: BB347_04400.
5) dTMP <=> dTDP. ATP + dTMP <=> ADP + dTDP (R02094, EC 2.7.4.9). Catalysed by dTMP kinase: BB347_10800.
6) dTDP <=> dTTP. ATP + dTDP <=> ADP + dTTP (R02093, EC 2.7.4.6). Catalysed by nucleoside-diphosphate kinase: BB347_07700.

Pentose bisphosphate pathway (nucleoside degradation), archaea, nucleoside/NMP => 3-PGA/glycerone phosphate (module M00968, complete in this genome):
1) Uridine <=> alpha-D-Ribose 1-phosphate. Uridine + Orthophosphate <=> Uracil + alpha-D-Ribose 1-phosphate (R01876, EC 2.4.2.3). Catalysed by uridine phosphorylase: BB347_07925.
2) New starting compound: Guanosine <=> alpha-D-Ribose 1-phosphate. Guanosine + Orthophosphate <=> Guanine + alpha-D-Ribose 1-phosphate (R02147, EC 2.4.2.15). Catalysed by guanosine phosphorylase: BB347_11110.
3) alpha-D-Ribose 1-phosphate <=> D-Ribose 1,5-bisphosphate. alpha-D-Ribose 1-phosphate + ATP <=> D-Ribose 1,5-bisphosphate + ADP (R13089, EC 2.7.1.239). Catalysed by alpha-D-ribose-1-phosphate 5-kinase (ATP): BB347_11100.
4) New starting compound: AMP <=> D-Ribose 1,5-bisphosphate. Reaction R10836. No gene is listed for this step.
5) New starting compound: CMP <=> D-Ribose 1,5-bisphosphate. Reaction R10837. No gene is listed for this step.
6) New starting compound: UMP <=> D-Ribose 1,5-bisphosphate. Reaction R10838. No gene is listed for this step.
7) D-Ribose 1,5-bisphosphate <=> D-Ribulose 1,5-bisphosphate (R10555, EC 5.3.1.29). Catalysed by ribose 1,5-bisphosphate isomerase: BB347_11090, BB347_11970.
8) D-Ribulose 1,5-bisphosphate <=> 3-Phospho-D-glycerate. Reaction R03140. No gene is listed for this step.
9) From the product of step 7: D-Ribulose 1,5-bisphosphate <=> D-Ribulose 1-phosphate. D-Ribulose 1,5-bisphosphate + H2O <=> D-Ribulose 1-phosphate + Orthophosphate (R13090, EC 3.1.3.109). Catalysed by ribulose-1,5-bisphosphate 5-phosphatase: BB347_09580.
10) D-Ribulose 1-phosphate <=> Glycerone phosphate. D-Ribulose 1-phosphate <=> Glycerone phosphate + Glycolaldehyde (R12696, EC 4.1.2.-). Catalysed by ribulose 1-phosphate aldolase: BB347_09575.

Bacterioruberin biosynthesis, archaea, lycopene => bacterioruberin (module M01041, complete in this genome):
1) Lycopene <=> Dihydroisopentenyldehydrorhodopin. Dimethylallyl diphosphate + Lycopene + H2O <=> Dihydroisopentenyldehydrorhodopin + Diphosphate (R12285, EC 2.5.1.150). Catalysed by lycopene elongase/hydratase (dihydrobisanhydrobacterioruberin-forming): BB347_07030, BB347_09720.
2) Dihydroisopentenyldehydrorhodopin <=> Isopentenyldehydrorhodopin. Dihydroisopentenyldehydrorhodopin + Acceptor <=> Isopentenyldehydrorhodopin + Reduced acceptor (R12708, EC 1.3.99.37). Catalysed by 1-hydroxy-2-isopentenylcarotenoid 3,4-desaturase: BB347_07035, BB347_09725.
3) Isopentenyldehydrorhodopin <=> Dihydrobisanhydrobacterioruberin. Dimethylallyl diphosphate + Isopentenyldehydrorhodopin + H2O <=> Dihydrobisanhydrobacterioruberin + Diphosphate (R12286, EC 2.5.1.150). Catalysed by lycopene elongase/hydratase (dihydrobisanhydrobacterioruberin-forming): BB347_07030, BB347_09720.
4) Dihydrobisanhydrobacterioruberin <=> Bisanhydrobacterioruberin. Dihydrobisanhydrobacterioruberin + Acceptor <=> Bisanhydrobacterioruberin + Reduced acceptor (R12709, EC 1.3.99.37). Catalysed by 1-hydroxy-2-isopentenylcarotenoid 3,4-desaturase: BB347_07035, BB347_09725.
5) Bisanhydrobacterioruberin <=> Monoanhydrobacterioruberin. Monoanhydrobacterioruberin <=> Bisanhydrobacterioruberin + H2O (R12712, EC 4.2.1.161). Catalysed by bisanhydrobacterioruberin hydratase: BB347_09715.
6) Monoanhydrobacterioruberin <=> Bacterioruberin. Bacterioruberin <=> Monoanhydrobacterioruberin + H2O (R12711, EC 4.2.1.161). Catalysed by bisanhydrobacterioruberin hydratase: BB347_09715.

Pyrimidine ribonucleotide biosynthesis, UMP => UDP/UTP,CDP/CTP (module M00052, complete in this genome):
1) UMP <=> UDP. ATP + UMP <=> ADP + UDP (R00158, EC 2.7.4.22). Catalysed by uridylate kinase: BB347_15835.
2) UDP <=> UTP. ATP + UDP <=> ADP + UTP (R00156, EC 2.7.4.6). Catalysed by nucleoside-diphosphate kinase: BB347_07700.
3) UTP <=> CTP. ATP + UTP + Ammonia <=> ADP + Orthophosphate + CTP (R00571, EC 6.3.4.2). Catalysed by CTP synthase: BB347_00865. Alternatively: ATP + UTP + L-Glutamine + H2O <=> ADP + Orthophosphate + CTP + L-Glutamate (R00573, EC 6.3.4.2). Catalysed by CTP synthase: BB347_00865.
